# Cardiolipin Biosynthesis CL(10:0/10:0/i-16:0/a-25:0) (SMP0175786, PW177478)

Organism: Homo sapiens
Category: Metabolite Pathway / Metabolic

## Reactions among these elements
1. Dihydroxyacetone phosphate + NADH => Glycerol 3-phosphate + NAD; enzyme: Glycerol-3-phosphate dehydrogenase [NAD(+)], cytoplasmic (GPD1)
2. Decanoyl-CoA + Glycerol 3-phosphate => Coenzyme A + LysoPA(10:0/0:0); enzyme: Glycerol-3-phosphate acyltransferase (GPAM), glycerol-3-phosphate acyltransferase
3. LysoPA(10:0/0:0) + Decanoyl-CoA => Coenzyme A + PA(10:0/10:0); enzyme: 1-Acyl-sn-glycerol-3-phosphate acyltransferase epsilon

## Proteins
Glycerol-3-phosphate dehydrogenase [NAD(+)], cytoplasmic (GPD1, P21695); 1-Acyl-sn-glycerol-3-phosphate acyltransferase epsilon (AGPAT5, Q9NUQ2); Phosphatidate cytidylyltransferase 2 (CDS2, O95674); CDP-diacylglycerol--glycerol-3-phosphate 3-phosphatidyltransferase, mitochondrial (PGS1, Q32NB8); Phosphatidylglycerophosphatase and protein-tyrosine phosphatase 1 (PTPMT1, Q8WUK0); Cardiolipin synthase (CRLS1, Q9UJA2); Glycerol-3-phosphate acyltransferase

## Genes in the diagram
GPAM

## Metabolites
CDP-DG(10:0/10:0); CDP-DG(i-16:0/a-25:0); Coenzyme A; Cytidine monophosphate; Cytidine triphosphate; Decanoyl-CoA; Dihydroxyacetone phosphate; Glycerol 3-phosphate; Hydrogen Ion; LysoPA(10:0/0:0); NAD; NADH; PA(10:0/10:0); PG(16:0/16:0); PGP(10:0/10:0); Phosphate; Pyrophosphate; Water

## Summary
Cardiolipin (CL) is an important component of the inner mitochondrial membrane where it constitutes about 20% of the total lipid composition. It is essential for the optimal function of numerous enzymes that are involved in mitochondrial energy metabolism (Wikipedia). Cardiolipin biosynthesis occurs mainly in the mitochondria, but there also exists an alternative synthesis route for CDP-diacylglycerol that takes place in the endoplasmic reticulum. This second route may supplement this pathway. All membrane-localized enzymes are coloured dark green in the image. First, dihydroxyacetone phosphate (or glycerone phosphate) from glycolysis is used by the cytosolic enzyme glycerol-3-phosphate dehydrogenase [NAD(+)] to synthesize sn-glycerol 3-phosphate. Second, the mitochondrial outer membrane enzyme glycerol-3-phosphate acyltransferase esterifies an acyl-group to the sn-1 position of sn-glycerol 3-phosphate to form 1-acyl-sn-glycerol 3-phosphate (lysophosphatidic acid or LPA). Third, the enzyme 1-acyl-sn-glycerol-3-phosphate acyltransferase converts LPA into phosphatidic acid (PA or 1,2-diacyl-sn-glycerol 3-phosphate) by esterifying an acyl-group to the sn-2 position of the glycerol backbone. PA is then transferred to the inner mitochondrial membrane to continue cardiolipin synthesis. Fourth, magnesium-dependent phosphatidate cytidylyltransferase catalyzes the conversion of PA into CDP-diacylglycerol. Fifth, CDP-diacylglycerol--glycerol-3-phosphate 3-phosphatidyltransferase synthesizes phosphatidylglycerophosphate (PGP). Sixth, phosphatidylglycerophosphatase and protein-tyrosine phosphatase dephosphorylates PGP to form phosphatidylglycerol (PG). Last, cardiolipin synthase catalyzes the synthesis of cardiolipin by transferring a phosphatidyl group from a second CDP-diacylglycerol to PG. It requires a divalent metal cation cofactor.

## References
PMID 16678169, PMID 21173190, PMID 22409430, PMID 18238778, PMID 16460752, PMID 24549054, PMID 7772607, PMID 14702039, PMID 17974005